One subsystem of AGORA2 Blautia nov ERR2221410, a genome-scale metabolic model of Blautia nov ERR2221410, version 2.01: 10 reactions and 14 genes.

reaction | equation | compartment | EC | gene rule | PMID
3-deoxy-D-arabino-heptulosonate 7-phosphate synthetase | D-Erythrose 4-phosphate + H2O + Phosphoenolpyruvate → 2-Dehydro-3-deoxy-D-arabino-heptonate 7-phosphate + phosphate | cytosol | 4.1.2.15 | (ERR2221410.contigs.RAST.CDS.3266 or ERR2221410.contigs.RAST.CDS.556) and unknown genes | -
3-dehydroquinate synthase | 2-Dehydro-3-deoxy-D-arabino-heptonate 7-phosphate → 3-Dehydroquinate + phosphate | cytosol | 4.2.3.4 | ERR2221410.contigs.RAST.CDS.2675 | -
3-dehydroquinate dehydratase, irreversible | 3-Dehydroquinate → 3-Dehydroshikimate + H2O | cytosol | 4.2.1.10 | ERR2221410.contigs.RAST.CDS.2299 | -
shikimate dehydrogenase | 3-Dehydroshikimate + H+ + NADPH ⇌ NADP+ + Shikimate | cytosol | 1.1.1.25 | ERR2221410.contigs.RAST.CDS.563 or ERR2221410.contigs.RAST.CDS.1082 | -
shikimate kinase | ATP + Shikimate → ADP + H+ + Shikimate 5-phosphate | cytosol | 2.7.1.71 | ERR2221410.contigs.RAST.CDS.1083 or ERR2221410.contigs.RAST.CDS.1759 or ERR2221410.contigs.RAST.CDS.928 | -
3-phosphoshikimate 1-carboxyvinyltransferase | Phosphoenolpyruvate + Shikimate 5-phosphate ⇌ 5-O-(1-Carboxyvinyl)-3-phosphoshikimate + phosphate | cytosol | 2.5.1.19 | ERR2221410.contigs.RAST.CDS.1980 | -
chorismate synthase | 5-O-(1-Carboxyvinyl)-3-phosphoshikimate → chorismate + phosphate | cytosol | 4.2.3.5 | ERR2221410.contigs.RAST.CDS.1950 | -
L-arogenate:2-oxoglutarate aminotransferase | L-Arogenate + Oxaloacetate ⇌ L-aspartate + Prephenate | cytosol | 2.6.1.57 | ERR2221410.contigs.RAST.CDS.2533 | -
prephenate dehydratase | H+ + Prephenate → CO2 + H2O + keto-phenylpyruvate | cytosol | 4.2.1.51 | ERR2221410.contigs.RAST.CDS.1837 | -
Phenylalanine Transaminase | 2-Oxoglutarate + L-phenylalanine ⇌ L-glutamate + keto-phenylpyruvate | cytosol | 2.6.1.1, 2.6.1.42, 2.6.1.5, 2.6.1.57, 2.6.1.58, 2.6.1.9 | ERR2221410.contigs.RAST.CDS.2533 or (ERR2221410.contigs.RAST.CDS.1109 and unknown gene) | -

Genes: ERR2221410.contigs.RAST.CDS.1950, ERR2221410.contigs.RAST.CDS.3266, ERR2221410.contigs.RAST.CDS.556, ERR2221410.contigs.RAST.CDS.2675, ERR2221410.contigs.RAST.CDS.2299, ERR2221410.contigs.RAST.CDS.2533, ERR2221410.contigs.RAST.CDS.1109, ERR2221410.contigs.RAST.CDS.1837, ERR2221410.contigs.RAST.CDS.1980, ERR2221410.contigs.RAST.CDS.563, ERR2221410.contigs.RAST.CDS.1082, ERR2221410.contigs.RAST.CDS.1083, ERR2221410.contigs.RAST.CDS.1759, ERR2221410.contigs.RAST.CDS.928

Subsystem: Phenylalanine metabolism